output_orthofinder_from_ec042 (PaulineGHG/aucomana): peptidoglycan biosynthesis V (beta-lactam resistance)
Organism: an organism or community that the file does not name
4 reactions and 4 genes.

1. phospho-N-acetylmuramoyl-pentapeptide-transfera se (RXN-11347)
   UDP-N-acetyl-α-D-muramoyl-L-alanyl-γ-D-glutamyl-L-lysyl-D-alanine + di-trans,octa-cis-undecaprenyl phosphate => undecaprenyl-diphospho-N-acetylmuramoyl-L-alanyl-γ-D-glutamyl-L-lysyl- D-alanine + UMP  (cytosol)
   Genes: UTI89_C0096

2. UDP-N-acetylglucosamine--N-acetylmuramyl-(penta pe ptide pyrophosphoryl-undecaprenol N-acetylglucosamine transferase (RXN-11346)
   undecaprenyl-diphospho-N-acetylmuramoyl-L-alanyl-γ-D-glutamyl-L-lysyl- D-alanine + UDP-N-acetyl-α-D-glucosamine => H+ + ditrans,octacis-undecaprenyldiphospho-N-acetyl-(N-acetylglucosaminyl)muramoyl-L-alanyl-γ-D-glutamyl-L-lysyl-D-alanine + UDP  (cytosol)
   Genes: UTI89_C0099

3. peptidoglycan synthetase (penicillin-binding protein 3) (RXN-11348)
   2 ditrans,octacis-undecaprenyldiphospho-N-acetyl-(N-acetylglucosaminyl)muramoyl-L-alanyl-γ-D-isoglutaminyl-N-(β-D-asparaginyl)-L-lysyl-D-alanine => H+ + a peptidoglycan dimer (E. faecium, tetrapeptide) + di-trans,octa-cis-undecaprenyl diphosphate  (cytosol)
   Genes: (UTI89_C0164) or (UTI89_C0093)

4. peptidoglycan synthetase (penicillin-binding protein 3) (RXN-15521)
   a peptidoglycan with (L-alanyl-γ-D-glutamyl-L-lysyl-D-alanyl-D-alanine) pentapeptide + ditrans,octacis-undecaprenyldiphospho-N-acetyl-(N-acetyl-β-D-glucosaminyl)muramoyl-L-alanyl-γ-D-glutamyl-L-lysyl-D-alanyl-D-alanine => di-trans,octa-cis-undecaprenyl diphosphate + a peptidoglycan with (L-alanyl-γ-D-glutamyl-L-lysyl-D-alanyl-D-alanine) pentapeptide  (cytosol)
   Genes: (UTI89_C0164) or (UTI89_C0093)